NT5011 (franciscozorrilla/melanie_screen_GEMs): Mannan Metabolism
Organism: an organism or community that the file does not name
13 reactions and 4 genes.
The model file names no subsystems; reactions are grouped by the subsystem or pathway that their identifiers have in BiGG, VMH, KEGG or MetaCyc, so a group may be only a fragment of its pathway.

- 3 H2O + Galactomannan(n=4 repeat units mannose, alpha-1,4 man) → D-Galactose + 3 D-Mannose in the cytosol. Hydrolysis of galactomannan, encoded by NZ_LR027880_1_1448 and NZ_LR027880_1_3431.
- 5 H2O + Galactomannan(n=6 repeat units mannose, alpha-1,4 man) → 2 D-Galactose + 4 D-Mannose in the cytosol. Hydrolysis of galactomannan, encoded by NZ_LR027880_1_1448 and NZ_LR027880_1_3431.
- 149 H2O + Galactomannan (n=600 repeat units mannose, alpha-1,4 man) → 150 Galactomannan(n=4 repeat units mannose, alpha-1,4 man) in the extracellular space. Hydrolysis of galactomannan (extracellular), encoded by NZ_LR027880_1_2697.
- 99 H2O + Galactomannan (n=600 repeat units mannose, alpha-1,4 man) → 100 Galactomannan(n=6 repeat units mannose, alpha-1,4 man) in the extracellular space. Hydrolysis of galactomannan (extracellular), encoded by NZ_LR027880_1_2697.
- 124 H2O + Galactomannan (n=600 repeat units mannose, alpha-1,4 man) → 75 Galactomannan(n=4 repeat units mannose, alpha-1,4 man) + 50 Galactomannan(n=6 repeat units mannose, alpha-1,4 man) in the extracellular space. Hydrolysis of galactomannan (extracellular), encoded by NZ_LR027880_1_2697.
- 3 H2O + Glucomannan (n=4 repeat units, glc beta-1,4 man) → D-Glucose + 3 D-Mannose in the cytosol. Hydrolysis of glucomannan, encoded by NZ_LR027880_1_1448 and NZ_LR027880_1_3431.
- 5 H2O + Glucomannan (n=6 repeat units, glc beta-1,4 man) → 2 D-Glucose + 4 D-Mannose in the cytosol. Hydrolysis of glucomannan, encoded by NZ_LR027880_1_1448 and NZ_LR027880_1_3431.
- 149 H2O + Glucomannan (n=600 repeat units, glc beta-1,4 man) → 150 Glucomannan (n=4 repeat units, glc beta-1,4 man) in the extracellular space. Hydrolysis of glucomannan (extracellular), encoded by NZ_LR027880_1_2641 and NZ_LR027880_1_2697.
- 99 H2O + Glucomannan (n=600 repeat units, glc beta-1,4 man) → 100 Glucomannan (n=6 repeat units, glc beta-1,4 man) in the extracellular space. Hydrolysis of glucomannan (extracellular), encoded by NZ_LR027880_1_2641 and NZ_LR027880_1_2697.
- 124 H2O + Glucomannan (n=600 repeat units, glc beta-1,4 man) → 75 Glucomannan (n=4 repeat units, glc beta-1,4 man) + 50 Glucomannan (n=6 repeat units, glc beta-1,4 man) in the extracellular space. Hydrolysis of glucomannan (extracellular), encoded by NZ_LR027880_1_2641 and NZ_LR027880_1_2697.
- H2O + Mannotetraose → D-Mannose + Mannotriose (beta-1,4) in the cytosol. Mannase, encoded by NZ_LR027880_1_3431.
- H2O + Mannotriose (beta-1,4) → D-Mannose + Mannobiose (beta-1,4) in the cytosol. Mannase, encoded by NZ_LR027880_1_3431.
- H2O + Mannobiose (beta-1,4) → 2 D-Mannose in the cytosol. Mannase, encoded by NZ_LR027880_1_3431.